# Thiamine metabolism - Listeria monocytogenes 08-5578 (serotype 1/2a)
KEGG pathway lmn00730
Organism: Listeria monocytogenes 08-5578 (serotype 1/2a) (Prokaryotes > Bacteria > Bacilli > Listeria)
The steps and any description are KEGG's general ones. This genome's genes are matched to them by orthology.
Class: Metabolism > Metabolism of cofactors and vitamins

Thiamine salvage pathway, HMP/HET => TMP (module M00899, complete in this genome):
1. 5-(2-Hydroxyethyl)-4-methylthiazole => 4-Methyl-5-(2-phosphooxyethyl)thiazole. ATP + 5-(2-Hydroxyethyl)-4-methylthiazole <=> ADP + 4-Methyl-5-(2-phosphooxyethyl)thiazole (R04448, EC 2.7.1.50). Catalysed by hydroxyethylthiazole kinase: LM5578_0354.
2. New starting compound: 4-Amino-5-hydroxymethyl-2-methylpyrimidine => 4-Amino-2-methyl-5-(phosphooxymethyl)pyrimidine. ATP + 4-Amino-5-hydroxymethyl-2-methylpyrimidine <=> ADP + 4-Amino-2-methyl-5-(phosphooxymethyl)pyrimidine (R03471, EC 2.7.1.49). Catalysed by hydroxymethylpyrimidine/phosphomethylpyrimidine kinase: LM5578_0355.
3. 4-Amino-2-methyl-5-(phosphooxymethyl)pyrimidine => 4-Amino-5-hydroxymethyl-2-methylpyrimidine diphosphate. ATP + 4-Amino-2-methyl-5-(phosphooxymethyl)pyrimidine <=> ADP + 4-Amino-5-hydroxymethyl-2-methylpyrimidine diphosphate (R04509, EC 2.7.4.7). Catalysed by hydroxymethylpyrimidine/phosphomethylpyrimidine kinase: LM5578_0355.
4. 4-Amino-5-hydroxymethyl-2-methylpyrimidine diphosphate + 4-Methyl-5-(2-phosphooxyethyl)thiazole => Thiamin monophosphate. 4-Amino-5-hydroxymethyl-2-methylpyrimidine diphosphate + 4-Methyl-5-(2-phosphooxyethyl)thiazole <=> Diphosphate + Thiamin monophosphate (R03223, EC 2.5.1.3). Catalysed by thiamine-phosphate pyrophosphorylase: LM5578_0356.

Further reactions:
  Adenylyl-[sulfur-carrier protein] => Thiocarboxy-[sulfur-carrier protein]. [Enzyme]-S-sulfanylcysteine + Adenylyl-[sulfur-carrier protein] + Reduced acceptor <=> AMP + Thiocarboxy-[sulfur-carrier protein] + [Enzyme]-cysteine + Acceptor (R07461, EC 2.8.1.4). Catalysed by tRNA uracil 4-sulfurtransferase: LM5578_1739.
  4-Amino-5-hydroxymethyl-2-methylpyrimidine diphosphate + 2-(2-Carboxy-4-methylthiazol-5-yl)ethyl phosphate => Thiamin monophosphate. 4-Amino-5-hydroxymethyl-2-methylpyrimidine diphosphate + 2-(2-Carboxy-4-methylthiazol-5-yl)ethyl phosphate <=> Thiamin monophosphate + Diphosphate + CO2 (R10712, EC 2.5.1.3). Catalysed by thiamine-phosphate pyrophosphorylase: LM5578_0356.
  Thiamin monophosphate => Thiamine. Thiamin monophosphate + H2O <=> Thiamine + Orthophosphate (R02135, EC 3.1.3.100). Catalysed by ribosome biogenesis GTPase / thiamine phosphate phosphatase: LM5578_1471, LM5578_2021.
  Thiamine => Thiamin diphosphate. ATP + Thiamine <=> AMP + Thiamin diphosphate (R00619, EC 2.7.6.2). Catalysed by thiamine pyrophosphokinase: LM5578_2019.
  Thiamin diphosphate => Thiamin monophosphate. Thiamin diphosphate + H2O <=> Thiamin monophosphate + Orthophosphate (R00615, EC 3.6.1.-). Catalysed by ribosome biogenesis GTPase / thiamine phosphate phosphatase: LM5578_1471, LM5578_2021.
  Thiamin diphosphate => Thiamin triphosphate. Thiamin diphosphate + ADP <=> Thiamin triphosphate + AMP (R11319, EC 2.7.4.3). Catalysed by adenylate kinase: adk (LM5578_0249).
  Thiamine => 4-Amino-5-hydroxymethyl-2-methylpyrimidine + 5-(2-Hydroxyethyl)-4-methylthiazole. Thiamine + H2O <=> 4-Amino-5-hydroxymethyl-2-methylpyrimidine + 5-(2-Hydroxyethyl)-4-methylthiazole + H+ (R02133, EC 3.5.99.2). Catalysed by thiaminase (transcriptional activator TenA): LM5578_0353.
  4-Amino-5-aminomethyl-2-methylpyrimidine => 4-Amino-5-hydroxymethyl-2-methylpyrimidine. 4-Amino-5-aminomethyl-2-methylpyrimidine + H2O <=> 4-Amino-5-hydroxymethyl-2-methylpyrimidine + Ammonia (R09993, EC 3.5.99.2). Catalysed by thiaminase (transcriptional activator TenA): LM5578_0353.
  D-Glyceraldehyde 3-phosphate + Pyruvate => 1-Deoxy-D-xylulose 5-phosphate. Pyruvate + D-Glyceraldehyde 3-phosphate <=> 1-Deoxy-D-xylulose 5-phosphate + CO2 (R05636, EC 2.2.1.7). Catalysed by 1-deoxy-D-xylulose-5-phosphate synthase: tktB (LM5578_1504).
  [Enzyme]-cysteine + L-Cysteine => [Enzyme]-S-sulfanylcysteine. [Enzyme]-cysteine + L-Cysteine <=> [Enzyme]-S-sulfanylcysteine + L-Alanine (R07460, EC 2.8.1.7). Catalysed by cysteine desulfurase: LM5578_1658, LM5578_1740, LM5578_2224.

Modules complete in this genome:
  Thiamine salvage pathway, HMP/HET => TMP (M00899)
